Path2Models BMID000000142470: Streptomycin biosynthesis
Organism: Oscillatoria nigro-viridis PCC 7112
6 reactions and 9 genes.
The model assigns no subsystems; reactions are grouped by the KEGG pathway of their KEGG reaction, so a group may be only a fragment of its pathway. Arrows are two-way because the pipeline did not curate directions.

1. ATP:D-glucose 6-phosphotransferase (MNXR2720_i), EC 2.7.1.1, 2.7.1.2
   H(+) + beta-D-glucose 6-phosphate(2-) + ADP ⇌ ATP + D-glucopyranose  (intracellular)
   Genes: Osc7112_0928 or Osc7112_1102
   KEGG R00299

2. 1D-myo-Inositol 3-phosphate phosphohydrolase (MNXR3546_i), EC 3.1.3.25
   H2O + 1D-myo-inositol 3-phosphate(2-) ⇌ myo-inositol + phosphate  (intracellular)
   Genes: Osc7112_1077 or Osc7112_2644
   KEGG R01187

3. dTDP-6-deoxy-L-talose:NADP+ 4-oxidoreductase (MNXR19172_i), EC 1.1.1.133, 1.1.1.134
   H(+) + dTDP-4-dehydro-6-deoxy-L-mannose(2-) + NADPH ⇌ NADP(+) + dTDP-6-deoxy-beta-L-mannose  (intracellular)
   Genes: Osc7112_0106
   KEGG R02776, R02777

4. dTDP-4-dehydro-6-deoxy-D-glucose 3,5-epimerase (MNXR20325_i), EC 5.1.3.13
   dTDP-4-dehydro-6-deoxy-L-mannose(2-) ⇌ dTDP-4-dehydro-6-deoxy-alpha-D-glucose  (intracellular)
   Genes: Osc7112_0105
   KEGG R06514

5. dTDPglucose 4,6-hydro-lyase (MNXR5009_i), EC 4.2.1.46
   H2O + dTDP-4-dehydro-6-deoxy-alpha-D-glucose ⇌ dTDP-alpha-D-glucose  (intracellular)
   Genes: Osc7112_1871 or Osc7112_2787
   KEGG R06513

6. dTTP:alpha-D-glucose-1-phosphate thymidylyltransferase (MNXR31449_i), EC 2.7.7.24, 2.7.7.33
   H(+) + diphosphate(3-) + dTDP-alpha-D-glucose ⇌ H(+) + dTTP(3-) + alpha-D-glucose 1-phosphate(2-)  (intracellular)
   Genes: Osc7112_0238
   KEGG R02328